Pathway: Citrate cycle (TCA cycle) - Burkholderia multivorans DDS 15A-1
KEGG pathway bmk00020
Organism: Burkholderia multivorans DDS 15A-1 (Prokaryotes > Bacteria > Betaproteobacteria > Burkholderia)
Derived from the reference map by orthology, which does not show that the pathway is active here.
Class: Metabolism > Carbohydrate metabolism

The citrate cycle (TCA cycle, Krebs cycle) is an important aerobic pathway for the final steps of the oxidation of carbohydrates and fatty acids. The cycle starts with acetyl-CoA, the activated form of acetate, derived from glycolysis and pyruvate oxidation for carbohydrates and from beta oxidation of fatty acids. The two-carbon acetyl group in acetyl-CoA is transferred to the four-carbon compound of oxaloacetate to form the six-carbon compound of citrate. In a series of reactions two carbons in citrate are oxidized to CO2 and the reaction pathway supplies NADH for use in the oxidative phosphorylation and other metabolic processes. The pathway also supplies important precursor metabolites including 2-oxoglutarate. At the end of the cycle the remaining four-carbon part is transformed back to oxaloacetate. According to the genome sequence data, many organisms seem to lack genes for the full cycle, but contain genes for specific segments.

## Citrate cycle (TCA cycle, Krebs cycle) (module M00009, complete in this genome)
1) Acetyl-CoA + Oxaloacetate <=> Citrate. Citrate + CoA <=> Acetyl-CoA + H2O + Oxaloacetate (R00351, EC 2.3.3.1). Catalysed by citrate synthase: DM80_2428, gltA (DM80_3844), DM80_1414.
2) Citrate <=> Isocitrate. Citrate <=> cis-Aconitate + H2O (R01325, EC 4.2.1.3). Catalysed by aconitate hydratase: acnA (DM80_3855); aconitate hydratase 2 / 2-methylisocitrate dehydratase: acnB (DM80_4326). Then: Isocitrate <=> cis-Aconitate + H2O (R01900, EC 4.2.1.3). Catalysed by aconitate hydratase: acnA; aconitate hydratase 2 / 2-methylisocitrate dehydratase: acnB. Alternatively: Citrate <=> Isocitrate (R01324, EC 4.2.1.3). Catalysed by aconitate hydratase: acnA; aconitate hydratase 2 / 2-methylisocitrate dehydratase: acnB.
3) Isocitrate => 2-Oxoglutarate. Isocitrate + NADP+ <=> Oxalosuccinate + NADPH + H+ (R01899, EC 1.1.1.42). Catalysed by isocitrate dehydrogenase: icd (DM80_2437), DM80_2438. Then: Oxalosuccinate <=> 2-Oxoglutarate + CO2 (R00268, EC 1.1.1.42). Catalysed by isocitrate dehydrogenase: icd, DM80_2438. Alternatively: Isocitrate + NADP+ <=> 2-Oxoglutarate + CO2 + NADPH + H+ (R00267, EC 1.1.1.42). Catalysed by isocitrate dehydrogenase: icd, DM80_2438.
4) 2-Oxoglutarate + Enzyme N6-(lipoyl)lysine => [Dihydrolipoyllysine-residue succinyltransferase] S-succinyldihydrolipoyllysine. 2-Oxoglutarate + Thiamin diphosphate <=> 3-Carboxy-1-hydroxypropyl-ThPP + CO2 (R00621, EC 1.2.4.2). Catalysed by 2-oxoglutarate dehydrogenase E1 component: sucA (DM80_151). Then: 3-Carboxy-1-hydroxypropyl-ThPP + Enzyme N6-(lipoyl)lysine <=> [Dihydrolipoyllysine-residue succinyltransferase] S-succinyldihydrolipoyllysine + Thiamin diphosphate (R03316, EC 1.2.4.2). Catalysed by 2-oxoglutarate dehydrogenase E1 component: sucA. Alternatively: 2-Oxoglutarate + Enzyme N6-(lipoyl)lysine <=> [Dihydrolipoyllysine-residue succinyltransferase] S-succinyldihydrolipoyllysine + CO2 (R01700, EC 1.2.4.2). Catalysed by 2-oxoglutarate dehydrogenase E1 component: sucA.
5) [Dihydrolipoyllysine-residue succinyltransferase] S-succinyldihydrolipoyllysine <=> Succinyl-CoA + Enzyme N6-(dihydrolipoyl)lysine. Succinyl-CoA + Enzyme N6-(dihydrolipoyl)lysine <=> CoA + [Dihydrolipoyllysine-residue succinyltransferase] S-succinyldihydrolipoyllysine (R02570, EC 2.3.1.61). Catalysed by 2-oxoglutarate dehydrogenase E2 component (dihydrolipoamide succinyltransferase): sucB (DM80_150).
6) Enzyme N6-(dihydrolipoyl)lysine <=> Enzyme N6-(lipoyl)lysine. Enzyme N6-(dihydrolipoyl)lysine + NAD+ <=> Enzyme N6-(lipoyl)lysine + NADH + H+ (R07618, EC 1.8.1.4). Catalysed by dihydrolipoyl dehydrogenase: lpdA (DM80_2832), lpdA (DM80_149).
7) Succinyl-CoA <=> Succinate. ATP + Succinate + CoA <=> ADP + Orthophosphate + Succinyl-CoA (R00405, EC 6.2.1.5). Catalysed by succinyl-CoA synthetase alpha subunit: sucD (DM80_2322); succinyl-CoA synthetase beta subunit: sucC (DM80_2321). Alternatively: Succinyl-CoA + Acetate <=> Acetyl-CoA + Succinate (R10343, EC 2.8.3.18). Catalysed by succinyl-CoA:acetate CoA-transferase: DM80_3627.
8) Succinate <=> Fumarate. Quinone + Succinate <=> Hydroquinone + Fumarate (R02164, EC 1.3.5.1). Catalysed by succinate dehydrogenase flavoprotein subunit: sdhA (DM80_6285), sdhA (DM80_3847); succinate dehydrogenase iron-sulfur subunit: DM80_6220, DM80_6284, DM80_3846, DM80_5718; succinate dehydrogenase cytochrome b subunit: sdhC (DM80_6287), sdhC (DM80_3849); succinate dehydrogenase membrane anchor subunit: sdhD (DM80_6286), sdhD (DM80_3848).
9) Fumarate <=> (S)-Malate. (S)-Malate <=> Fumarate + H2O (R01082, EC 4.2.1.2). Catalysed by fumarate hydratase, class I: DM80_2776; fumarate hydratase, class II: fumC (DM80_552).
10) (S)-Malate <=> Oxaloacetate. (S)-Malate + NAD+ <=> Oxaloacetate + NADH + H+ (R00342, EC 1.1.1.37). Catalysed by malate dehydrogenase: mdh (DM80_3851).

## Pyruvate oxidation, pyruvate => acetyl-CoA (module M00307, complete in this genome)
1) Pyruvate + Thiamin diphosphate => 2-(alpha-Hydroxyethyl)thiamine diphosphate. Pyruvate + Thiamin diphosphate <=> 2-(alpha-Hydroxyethyl)thiamine diphosphate + CO2 (R00014, EC 1.2.4.1). Catalysed by pyruvate dehydrogenase E1 component: aceE (DM80_2830).
2) 2-(alpha-Hydroxyethyl)thiamine diphosphate + Enzyme N6-(lipoyl)lysine <=> [Dihydrolipoyllysine-residue acetyltransferase] S-acetyldihydrolipoyllysine + Thiamin diphosphate (R03270, EC 1.2.4.1). Catalysed by pyruvate dehydrogenase E1 component: aceE.
3) [Dihydrolipoyllysine-residue acetyltransferase] S-acetyldihydrolipoyllysine <=> Acetyl-CoA + Enzyme N6-(dihydrolipoyl)lysine. Acetyl-CoA + Enzyme N6-(dihydrolipoyl)lysine <=> CoA + [Dihydrolipoyllysine-residue acetyltransferase] S-acetyldihydrolipoyllysine (R02569, EC 2.3.1.12). Catalysed by pyruvate dehydrogenase E2 component (dihydrolipoyllysine-residue acetyltransferase): acoC (DM80_3190), aceF (DM80_2831).
- Alternative to steps 1-3: Pyruvate => Acetyl-CoA. Pyruvate + CoA + NAD+ <=> Acetyl-CoA + CO2 + NADH + H+ (R00209, EC 1.2.1.104). Catalysed by pyruvate dehydrogenase E1 component: aceE; dihydrolipoyl dehydrogenase: lpdA; pyruvate dehydrogenase E2 component (dihydrolipoyllysine-residue acetyltransferase): acoC, aceF.
4) Enzyme N6-(dihydrolipoyl)lysine <=> Enzyme N6-(lipoyl)lysine. Reaction R07618 (lpdA), as in step 6 of module M00009.

## Further reactions
- Oxaloacetate => Phosphoenolpyruvate. GTP + Oxaloacetate <=> GDP + Phosphoenolpyruvate + CO2 (R00431, EC 4.1.1.32). Catalysed by phosphoenolpyruvate carboxykinase (GTP): DM80_5494.
- Oxaloacetate => Phosphoenolpyruvate. ITP + Oxaloacetate <=> IDP + Phosphoenolpyruvate + CO2 (R00726, EC 4.1.1.32). Catalysed by phosphoenolpyruvate carboxykinase (GTP): DM80_5494.

## Compounds on the reference map, across all species
Pyruvate; Acetyl-CoA; 2-Oxoglutarate; Oxaloacetate; Succinate; Thiamin diphosphate; Phosphoenolpyruvate; Succinyl-CoA; Fumarate; (S)-Malate; Citrate; Isocitrate; cis-Aconitate; 2-(alpha-Hydroxyethyl)thiamine diphosphate; Oxalosuccinate; 3-Carboxy-1-hydroxypropyl-ThPP; Enzyme N6-(lipoyl)lysine; Enzyme N6-(dihydrolipoyl)lysine; [Dihydrolipoyllysine-residue succinyltransferase] S-succinyldihydrolipoyllysine; [Dihydrolipoyllysine-residue acetyltransferase] S-acetyldihydrolipoyllysine

## Modules complete in this genome
- Citrate cycle, first carbon oxidation, oxaloacetate => 2-oxoglutarate (M00010)
- Citrate cycle, second carbon oxidation, 2-oxoglutarate => oxaloacetate (M00011)
- Gluconeogenesis, oxaloacetate => fructose-6P (M00003)
- Citrate cycle (TCA cycle, Krebs cycle) (M00009)
- Pyruvate oxidation, pyruvate => acetyl-CoA (M00307)
- Methylcitrate cycle (M00982)

## Related pathways
- Glycolysis / Gluconeogenesis; Ascorbate and aldarate metabolism; Fatty acid biosynthesis; Fatty acid degradation; Oxidative phosphorylation; Arginine biosynthesis; Alanine, aspartate and glutamate metabolism; Valine, leucine and isoleucine degradation; Tyrosine metabolism; D-Amino acid metabolism; Glyoxylate and dicarboxylate metabolism
